One subsystem of Lactobacillus parabuchneri strain FAM23164 (Tjmoutinho/Lactobacillus), a genome-scale metabolic model of Lentilactobacillus parabuchneri: 4 reactions and 2 genes.
The model file names no subsystems; reactions are grouped by the subsystem or pathway that their identifiers have in BiGG, VMH, KEGG or MetaCyc, so a group may be only a fragment of its pathway.

reaction | equation | compartment | EC | gene rule | PMID
rxn04779 | H2O + H+ + Cyromazine <-> NH3 + N-Cyclopropylammeline | cytosol | 3.5.4.- | 152331_._30_._peg_._179 | -
rxn04780 | H2O + H+ + N-Cyclopropylammeline <-> NH3 + N-Cyclopropylammelide | cytosol | 3.5.4.- | 152331_._30_._peg_._179 | -
rxn04781 | H2O + H+ + N-Cyclopropylammelide <-> Cyanuric acid + Cyclopropylamine | cytosol | 3.5.4.- | 152331_._30_._peg_._179 | -
biuret amidohydrolase | H2O + Biuret <-> NH3 + Allophanate | cytosol | 3.5.1.84 | 152331_._30_._peg_._193 | -

Genes: 152331_._30_._peg_._179, 152331_._30_._peg_._193

Subsystem: Atrazine degradation